Pathway: Glyoxylate and dicarboxylate metabolism - Thauera sp. JM12B12
KEGG pathway thaj00630
Organism: Thauera sp. JM12B12 (Prokaryotes > Bacteria > Betaproteobacteria > Thauera)
Genes are placed on KEGG's reference pathway by orthology. The organism may not use every step.
Only part of this genome's gene assignments is listed here.
Class: Metabolism > Carbohydrate metabolism

## Reactions
* (R)-Methylmalonyl-CoA <=> Succinyl-CoA (R00833, EC 5.4.99.2). Catalysed by methylmalonyl-CoA mutase: scpA (AAG895_04450).
* Glycine => Ammonia. Glycine + Tetrahydrofolate + NAD+ <=> 5,10-Methylenetetrahydrofolate + Ammonia + CO2 + NADH + H+ (R01221, EC 1.4.1.27). Catalysed by dihydrolipoyl dehydrogenase: lpdA (AAG895_06140), lpdA (AAG895_07925), lpdA (AAG895_11735); glycine cleavage system T protein (aminomethyltransferase): gcvT (AAG895_13650); glycine cleavage system H protein: gcvH (AAG895_13655).
* Citrate <=> cis-Aconitate. Citrate <=> cis-Aconitate + H2O (R01325, EC 4.2.1.3). Catalysed by aconitate hydratase 2 / 2-methylisocitrate dehydratase: acnB (AAG895_11855).
* cis-Aconitate <=> Isocitrate. Isocitrate <=> cis-Aconitate + H2O (R01900, EC 4.2.1.3). Catalysed by aconitate hydratase 2 / 2-methylisocitrate dehydratase: acnB.
* Isocitrate => Glyoxylate. Isocitrate <=> Succinate + Glyoxylate (R00479, EC 4.1.3.1). Catalysed by isocitrate/methylisocitrate lyase: aceA (AAG895_14595).
* Formate <=> CO2. Formate + NAD+ <=> H+ + CO2 + NADH (R00519, EC 1.17.1.9). Catalysed by formate dehydrogenase beta subunit: AAG895_12945.
* N-Formylderivatives => Formate. Formamide + H2O <=> Formate + Ammonia (R00524, EC 3.5.1.49). Catalysed by formamidase: fmdA (AAG895_02360).
* N-Formylderivatives => Formate. 10-Formyltetrahydrofolate + H2O <=> Formate + Tetrahydrofolate (R00944, EC 3.5.1.10). Catalysed by formyltetrahydrofolate deformylase: purU (AAG895_01815).
